# Cardiolipin Biosynthesis CL(15:0/21:0/a-21:0/a-21:0) (SMP0662754)

Organism: Rattus norvegicus
Category: Metabolite Pathway / Metabolic
Propagated by homology from SMP0222240

## Description
Cardiolipin (CL) is an important component of the inner mitochondrial membrane where it constitutes about 20% of the total lipid composition. It is essential for the optimal function of numerous enzymes that are involved in mitochondrial energy metabolism (Wikipedia). Cardiolipin biosynthesis occurs mainly in the mitochondria, but there also exists an alternative synthesis route for CDP-diacylglycerol that takes place in the endoplasmic reticulum. This second route may supplement this pathway. All membrane-localized enzymes are coloured dark green in the image. First, dihydroxyacetone phosphate (or glycerone phosphate) from glycolysis is used by the cytosolic enzyme glycerol-3-phosphate dehydrogenase [NAD(+)] to synthesize sn-glycerol 3-phosphate. Second, the mitochondrial outer membrane enzyme glycerol-3-phosphate acyltransferase esterifies an acyl-group to the sn-1 position of sn-glycerol 3-phosphate to form 1-acyl-sn-glycerol 3-phosphate (lysophosphatidic acid or LPA). Third, the enzyme 1-acyl-sn-glycerol-3-phosphate acyltransferase converts LPA into phosphatidic acid (PA or 1,2-diacyl-sn-glycerol 3-phosphate) by esterifying an acyl-group to the sn-2 position of the glycerol backbone. PA is then transferred to the inner mitochondrial membrane to continue cardiolipin synthesis. Fourth, magnesium-dependent phosphatidate cytidylyltransferase catalyzes the conversion of PA into CDP-diacylglycerol. Fifth, CDP-diacylglycerol--glycerol-3-phosphate 3-phosphatidyltransferase synthesizes phosphatidylglycerophosphate (PGP). Sixth, phosphatidylglycerophosphatase and protein-tyrosine phosphatase dephosphorylates PGP to form phosphatidylglycerol (PG). Last, cardiolipin synthase catalyzes the synthesis of cardiolipin by transferring a phosphatidyl group from a second CDP-diacylglycerol to PG. It requires a divalent metal cation cofactor.

## References
PMID 15057822, PMID 22673903, PMID 15489334, PMID 15632090